One subsystem of Lreu_draft_3_refined_3 (Lactobacillus_reuteri_MM41A_GEM), a genome-scale metabolic model of Limosilactobacillus reuteri: 15 reactions and 24 genes.
The model file names no subsystems; reactions are grouped by the subsystem or pathway that their identifiers have in BiGG, VMH, KEGG or MetaCyc, so a group may be only a fragment of its pathway.

1. Aspartate kinase, EC 2.7.2.4
   L-Aspartate + ATP <-> 4-Phospho-L-aspartate + ADP  (cytosol)
   Genes: lp_0979_missing or MBLCLPDI_00693
   Rhea 23776, 23777; KEGG R00480; MetaNetX MNXR96085

2. Aspartate-semialdehyde dehydrogenase, EC 1.2.1.11
   L-Aspartate 4-semialdehyde + NADP+ + Phosphate <-> 4-Phospho-L-aspartate + H+ + NADPH  (cytosol)
   Genes: MBLCLPDI_00700 or lp_1346_missing
   Rhea 24284, 24285; KEGG R02291; MetaNetX MNXR96039

3. L-allo-threonine dehydrogenase, EC 1.1.1.381
   L-Allo-threonine + NADP+ <-> L-2-Amino-3-oxobutanoate + H+ + NADPH  (cytosol)
   Genes: MBLCLPDI_00742
   Rhea 30055, 30056; KEGG R10851; MetaNetX MNXR96121

4. L-2-amino-3-oxobutanoate decarboxylation (spontaneous), EC 1.1.1.381
   L-2-Amino-3-oxobutanoate + H+ -> Aminoacetone + CO2  (cytosol)
   Rhea 25653, 25654; KEGG R03758; MetaNetX MNXR95851

5. Aminopropanol dehydrogenase reversible, EC 1.1.1.75, 2.3.1.37
   Aminoacetone + H+ + NADH <-> 1-Aminopropan-2-ol + NAD+  (cytosol)
   Genes: MBLCLPDI_02000
   Rhea 16517, 16518; KEGG R03759; MetaNetX MNXR95894

6. Homoserine dehydrogenase (NADPH), EC 1.1.1.3
   L-Homoserine + NADP+ <-> L-Aspartate 4-semialdehyde + H+ + NADPH  (cytosol)
   Genes: LLMG_RS06750_missing
   Rhea 15761, 15762; KEGG R01775; MetaNetX MNXR100734

7. Dihydrodipicolinate synthase
   L-Aspartate 4-semialdehyde + Pyruvate -> 2,3-Dihydrodipicolinate + 2 H2O + H+  (cytosol)
   Genes: MBLCLPDI_00697 or lp_2685_missing
   MetaNetX MNXR97394

8. Dihydrodipicolinate reductase (NADPH), EC 1.3.1.26
   2,3-Dihydrodipicolinate + H+ + NADPH -> NADP+ + 2,3,4,5-Tetrahydrodipicolinate  (cytosol)
   Genes: MBLCLPDI_00698
   MetaNetX MNXR97393

9. tetrahydropicolinate succinylase, EC 2.3.1.117
   H2O + Succinyl-CoA + 2,3,4,5-Tetrahydrodipicolinate -> CoA + N-Succinyl-2-L-amino-6-oxoheptanedioate  (cytosol)
   Genes: MBLCLPDI_00695
   Rhea 17325, 17326; KEGG R04365; MetaNetX MNXR104806

10. Succinyldiaminopimelate transaminase, EC 2.6.1.17
   2-Oxoglutarate + N-Succinyl-LL-2,6-diaminoheptanedioate <-> L-Glutamate + N-Succinyl-2-L-amino-6-oxoheptanedioate  (cytosol)
   Genes: (b2662_missing or MBLCLPDI_00215 or b3359_missing or b1748_missing or b0907_missing) or MBLCLPDI_00378
   Rhea 11960, 11961; KEGG R04475; MetaNetX MNXR104301

11. succinyl-diaminopimelate desuccinylase, EC 3.5.1.18
   H2O + N-Succinyl-LL-2,6-diaminoheptanedioate -> LL-2,6-Diaminoheptanedioate + Succinate  (cytosol)
   Genes: (MBLCLPDI_00206 or MBLCLPDI_00408) or (MBLCLPDI_00408 or lp_1923_missing)
   Rhea 22608, 22609; KEGG R02734; MetaNetX MNXR104300

12. diaminopimelate epimerase, EC 5.1.1.7
   LL-2,6-Diaminoheptanedioate <-> Meso-2,6-Diaminoheptanedioate  (cytosol)
   Genes: MBLCLPDI_00692
   Rhea 15393, 15394; KEGG R02735; MetaNetX MNXR97143

13. Diaminopimelate decarboxylase, EC 4.1.1.20
   Meso-2,6-Diaminoheptanedioate + H+ -> CO2 + L-Lysine  (cytosol)
   Genes: MBLCLPDI_00694
   Rhea 15101, 15102; KEGG R00451; MetaNetX MNXR97141

14. Threonine aldolase, EC 4.1.2.48, 4.1.2.5
   L-Threonine -> Acetaldehyde + Glycine  (cytosol)
   Genes: MBLCLPDI_00504 or b0870_missing
   Rhea 19625, 19626; KEGG R00751; MetaNetX MNXR104833

15. L-allo-Threonine Aldolase
   L-Allo-threonine -> Acetaldehyde + Glycine  (cytosol)
   Genes: MBLCLPDI_00504 or b0870_missing

Subsystem: Threonine and Lysine Metabolism